One subsystem of 479437.5 (emmamglass/Bacterial_Pathogens_GENRE_Database), a genome-scale metabolic model of Eggerthella lenta DSM 2243: 6 reactions and 1 gene.
The model file names no subsystems; reactions are grouped by the subsystem or pathway that their identifiers have in BiGG, VMH, KEGG or MetaCyc, so a group may be only a fragment of its pathway.
Identifiers like ele:Elen_0583 are KEGG genes, often of other species, which seem to stand in for this genome's matching genes.

1. 2-(2'-methylthio)ethylmalate hydroxymutase, EC 5.4.4.-
   2-(2'-Methylthio)ethylmalate ⇌ 3-(2'-Methylthio)ethylmalate  (cytosol)
   Genes: ele:Elen_0583

2. 2-(3'-methylthio)heptylmalate hydroxymutase, EC 5.4.4.-
   2-(7'-Methylthio)heptylmalate ⇌ 3-(7'-Methylthio)heptylmalate  (cytosol)
   Genes: ele:Elen_0583

3. 2-(3'-methylthio)butylmalate hydroxymutase, EC 5.4.4.-
   2-(4'-Methylthio)butylmalate ⇌ 3-(4'-Methylthio)butylmalate  (cytosol)
   Genes: ele:Elen_0583

4. 2-(3'-methylthio)pentylmalate hydroxymutase, EC 5.4.4.-
   2-(5'-Methylthio)pentylmalate ⇌ 3-(5'-Methylthio)pentylmalate  (cytosol)
   Genes: ele:Elen_0583

5. 2-(3'-methylthio)hexylmalate hydroxymutase, EC 5.4.4.-
   2-(6'-Methylthio)hexylmalate ⇌ 3-(6'-Methylthio)hexylmalate  (cytosol)
   Genes: ele:Elen_0583

6. 2-(3'-methylthio)propylmalate hydroxymutase, EC 5.4.4.-
   2-(3'-Methylthio)propylmalate ⇌ 3-(3'-Methylthio)propylmalate  (cytosol)
   Genes: ele:Elen_0583

Subsystem: Glucosinolate biosynthesis